A KEGG organism pathway
Organism: Desulforamulus ferrireducens (Prokaryotes > Bacteria > Clostridia > Desulforamulus)
Derived from the reference map by orthology, which does not show that the pathway is active here.

[Reaction sequence 1]
(1) D-Fructose 6-phosphate + D-Glyceraldehyde 3-phosphate <=> D-Erythrose 4-phosphate + D-Xylulose 5-phosphate (R01067, EC 2.2.1.1). Catalysed by transketolase: B0537_15290, B0537_15295.
(2) D-Erythrose 4-phosphate + D-Fructose 6-phosphate <=> Sedoheptulose 7-phosphate + D-Glyceraldehyde 3-phosphate. Sedoheptulose 7-phosphate + D-Glyceraldehyde 3-phosphate <=> D-Erythrose 4-phosphate + D-Fructose 6-phosphate (R08575, EC 2.2.1.2). Catalysed by transaldolase: B0537_15785.
(3) Sedoheptulose 7-phosphate + D-Glyceraldehyde 3-phosphate <=> D-Ribose 5-phosphate + D-Xylulose 5-phosphate (R01641, EC 2.2.1.1). Catalysed by transketolase: B0537_15290, B0537_15295.
(4) D-Xylulose 5-phosphate <=> D-Ribulose 5-phosphate. D-Ribulose 5-phosphate <=> D-Xylulose 5-phosphate (R01529, EC 5.1.3.1). Catalysed by ribulose-phosphate 3-epimerase: B0537_08190.
(5) D-Ribulose 5-phosphate <=> D-Ribose 5-phosphate. D-Ribose 5-phosphate <=> D-Ribulose 5-phosphate (R01056, EC 5.3.1.6). Catalysed by ribose 5-phosphate isomerase B: B0537_15720.

[Reaction sequence 2]
(1) Acetyl-CoA <=> Acetyl phosphate. Acetyl-CoA + Orthophosphate <=> CoA + Acetyl phosphate (R00230, EC 2.3.1.8). Catalysed by putative phosphotransacetylase: B0537_10490.
(2) Acetyl phosphate <=> Acetate. ATP + Acetate <=> ADP + Acetyl phosphate (R00315, EC 2.7.2.1). Catalysed by acetate kinase: B0537_10485.

[Reaction sequence 3 (genes listed for only part of it)]
(1) CO2 + D-Ribulose 1,5-bisphosphate <=> 3-Phospho-D-glycerate. Reaction R00024. No gene is listed for this step.
(2) 3-Phospho-D-glycerate <=> 3-Phospho-D-glyceroyl phosphate. ATP + 3-Phospho-D-glycerate <=> ADP + 3-Phospho-D-glyceroyl phosphate (R01512, EC 2.7.2.3). Catalysed by phosphoglycerate kinase: B0537_08690, B0537_15140.
(3) 3-Phospho-D-glyceroyl phosphate <=> D-Glyceraldehyde 3-phosphate. D-Glyceraldehyde 3-phosphate + Orthophosphate + NAD+ <=> 3-Phospho-D-glyceroyl phosphate + NADH + H+ (R01061, EC 1.2.1.12). Catalysed by glyceraldehyde 3-phosphate dehydrogenase (phosphorylating): B0537_01480, B0537_08685, B0537_15145.
(4) D-Glyceraldehyde 3-phosphate <=> Glycerone phosphate (R01015, EC 5.3.1.1). Catalysed by triosephosphate isomerase (TIM): B0537_08695, B0537_15135.
(5) D-Glyceraldehyde 3-phosphate + Glycerone phosphate <=> D-Fructose 1,6-bisphosphate. D-Fructose 1,6-bisphosphate <=> Glycerone phosphate + D-Glyceraldehyde 3-phosphate (R01068, EC 4.1.2.13). Catalysed by fructose-bisphosphate aldolase, class II: B0537_15790.
(6) D-Fructose 1,6-bisphosphate <=> D-Fructose 6-phosphate. D-Fructose 1,6-bisphosphate + H2O <=> D-Fructose 6-phosphate + Orthophosphate (R00762, EC 3.1.3.11). Catalysed by fructose-1,6-bisphosphatase II: B0537_06450.
(7) D-Fructose 6-phosphate + D-Glyceraldehyde 3-phosphate <=> D-Erythrose 4-phosphate + D-Xylulose 5-phosphate. Reaction R01067 (B0537_15290, B0537_15295), as in step 1 of reaction sequence 1.
(8) D-Erythrose 4-phosphate + Glycerone phosphate <=> Sedoheptulose 1,7-bisphosphate. Sedoheptulose 1,7-bisphosphate <=> Glycerone phosphate + D-Erythrose 4-phosphate (R01829, EC 4.1.2.13). Catalysed by fructose-bisphosphate aldolase, class II: B0537_15790.
(9) From the product of step 7: D-Erythrose 4-phosphate + D-Fructose 6-phosphate <=> Sedoheptulose 7-phosphate + D-Glyceraldehyde 3-phosphate. Reaction R08575 (B0537_15785), as in step 2 of reaction sequence 1.
(10) From the product of step 8: Sedoheptulose 1,7-bisphosphate <=> Sedoheptulose 7-phosphate. Reaction R01845. No gene is listed for this step.
(11) Sedoheptulose 7-phosphate + D-Glyceraldehyde 3-phosphate <=> D-Ribose 5-phosphate + D-Xylulose 5-phosphate. Reaction R01641 (B0537_15290, B0537_15295), as in step 3 of reaction sequence 1.
(12) D-Ribose 5-phosphate <=> D-Ribulose 5-phosphate. Reaction R01056 (B0537_15720), as in step 5 of reaction sequence 1.
(13) From the product of step 11: D-Xylulose 5-phosphate <=> D-Ribulose 5-phosphate. Reaction R01529 (B0537_08190), as in step 4 of reaction sequence 1.
(14) D-Ribulose 5-phosphate <=> D-Ribulose 1,5-bisphosphate. Reaction R01523. No gene is listed for this step.

[Reaction sequence 4 (genes listed for only part of it)]
(1) Acetyl-CoA <=> Pyruvate. 2 Reduced ferredoxin + Acetyl-CoA + CO2 + 2 H+ <=> 2 Oxidized ferredoxin + Pyruvate + CoA (R01196, EC 1.2.7.1, 1.2.7.11). Catalysed by 2-oxoglutarate/2-oxoacid ferredoxin oxidoreductase subunit alpha: B0537_01015, B0537_05155, B0537_08310; 2-oxoglutarate/2-oxoacid ferredoxin oxidoreductase subunit beta: B0537_01020, B0537_05160, B0537_08315; pyruvate-ferredoxin/flavodoxin oxidoreductase: B0537_00905. Alternatively: Pyruvate + CoA + Oxidized flavodoxin <=> Acetyl-CoA + CO2 + Reduced flavodoxin (R10866, EC 1.2.8.1). Catalysed by pyruvate-ferredoxin/flavodoxin oxidoreductase: B0537_00905.
(2) Pyruvate <=> Phosphoenolpyruvate. ATP + Pyruvate + Orthophosphate <=> AMP + Phosphoenolpyruvate + Diphosphate (R00206, EC 2.7.9.1). Catalysed by pyruvate, orthophosphate dikinase: B0537_12855.
(3) Phosphoenolpyruvate <=> Oxaloacetate. Reaction R00345. No gene is listed for this step.
(4) Oxaloacetate <=> (S)-Malate. (S)-Malate + NAD+ <=> Oxaloacetate + NADH + H+ (R00342, EC 1.1.1.37). Catalysed by malate dehydrogenase: B0537_09220.
(5) (S)-Malate <=> Fumarate. (S)-Malate <=> Fumarate + H2O (R01082, EC 4.2.1.2). Catalysed by fumarate hydratase subunit alpha: B0537_09250; fumarate hydratase subunit beta: B0537_09245.
(6) Fumarate <=> Succinate. Quinone + Succinate <=> Hydroquinone + Fumarate (R02164, EC 1.3.5.1). Catalysed by succinate dehydrogenase flavoprotein subunit: B0537_09230; succinate dehydrogenase iron-sulfur subunit: B0537_09225; succinate dehydrogenase cytochrome b subunit: B0537_09235.
(7) Succinate <=> Succinyl-CoA. ATP + Succinate + CoA <=> ADP + Orthophosphate + Succinyl-CoA (R00405, EC 6.2.1.5). Catalysed by succinyl-CoA synthetase alpha subunit: B0537_08395; succinyl-CoA synthetase beta subunit: B0537_08390.
(8) Succinyl-CoA <=> 2-Oxoglutarate. 2 Reduced ferredoxin + Succinyl-CoA + CO2 + 2 H+ <=> 2 Oxidized ferredoxin + 2-Oxoglutarate + CoA (R01197, EC 1.2.7.11, 1.2.7.3). Catalysed by 2-oxoglutarate/2-oxoacid ferredoxin oxidoreductase subunit alpha: B0537_01015, B0537_05155, B0537_08310; 2-oxoglutarate/2-oxoacid ferredoxin oxidoreductase subunit beta: B0537_01020, B0537_05160, B0537_08315; 2-oxoglutarate ferredoxin oxidoreductase subunit delta: B0537_01030, B0537_05150, B0537_08305; 2-oxoglutarate ferredoxin oxidoreductase subunit gamma: B0537_01025, B0537_05165, B0537_08320.
(9) 2-Oxoglutarate <=> Isocitrate. Reaction R00267. No gene is listed for this step.
(10) Isocitrate <=> cis-Aconitate. Reaction R01900. No gene is listed for this step.
(11) cis-Aconitate <=> Citrate. Reaction R01325. No gene is listed for this step.
(12) Citrate <=> (3S)-Citryl-CoA. Reaction R01322. No gene is listed for this step.
(13) (3S)-Citryl-CoA <=> Oxaloacetate + Acetyl-CoA. Reaction R00354. No gene is listed for this step.

[Reaction sequence 5 (genes listed for only part of it)]
(1) beta-D-Glucose 6-phosphate <=> D-Glucono-1,5-lactone 6-phosphate. Reaction R02736 or R10907. No gene is listed for this step.
(2) D-Glucono-1,5-lactone 6-phosphate <=> 6-Phospho-D-gluconate. Reaction R02035. No gene is listed for this step.
(3) 6-Phospho-D-gluconate <=> D-Ribulose 5-phosphate. Reaction R01528 or R10221. No gene is listed for this step.
(4) D-Ribulose 5-phosphate <=> D-Xylulose 5-phosphate. Reaction R01529 (B0537_08190), as in step 4 of reaction sequence 1.
(5) From the product of step 3: D-Ribulose 5-phosphate <=> D-Ribose 5-phosphate. Reaction R01056 (B0537_15720), as in step 5 of reaction sequence 1.
(6) D-Ribose 5-phosphate + D-Xylulose 5-phosphate <=> Sedoheptulose 7-phosphate + D-Glyceraldehyde 3-phosphate. Reaction R01641 (B0537_15290, B0537_15295), as in step 3 of reaction sequence 1.
(7) Sedoheptulose 7-phosphate + D-Glyceraldehyde 3-phosphate <=> D-Erythrose 4-phosphate + D-Fructose 6-phosphate. Reaction R08575 (B0537_15785), as in step 2 of reaction sequence 1.
(8) D-Erythrose 4-phosphate + D-Xylulose 5-phosphate <=> D-Fructose 6-phosphate + D-Glyceraldehyde 3-phosphate. Reaction R01067 (B0537_15290, B0537_15295), as in step 1 of reaction sequence 1.
(9) D-Fructose 6-phosphate <=> alpha-D-Glucose 6-phosphate. alpha-D-Glucose 6-phosphate <=> D-Fructose 6-phosphate (R13199, EC 5.3.1.9). Catalysed by glucose-6-phosphate isomerase: B0537_14450.
(10) alpha-D-Glucose 6-phosphate <=> beta-D-Glucose 6-phosphate (R02739, EC 5.3.1.9). Catalysed by glucose-6-phosphate isomerase: B0537_14450.

[Reaction sequence 6 (genes listed for only part of it)]
(1) CO2 <=> CO. CO + H2O + 2 Oxidized ferredoxin <=> CO2 + 2 Reduced ferredoxin + 2 H+ (R07157, EC 1.2.7.4). Catalysed by anaerobic carbon-monoxide dehydrogenase iron sulfur subunit: B0537_06120; anaerobic carbon-monoxide dehydrogenase catalytic subunit: B0537_03940.
(2) From the substrate of step 1: CO2 <=> Formate. Reaction R00134 or R12754. No gene is listed for this step.
(3) Formate + Tetrahydrofolate <=> 10-Formyltetrahydrofolate. Tetrahydrofolate + Formate + ATP <=> ADP + Orthophosphate + 10-Formyltetrahydrofolate (R00943, EC 6.3.4.3). Catalysed by formate--tetrahydrofolate ligase: B0537_01400.
(4) 10-Formyltetrahydrofolate <=> 5,10-Methenyltetrahydrofolate. 5,10-Methenyltetrahydrofolate + H2O <=> 10-Formyltetrahydrofolate + H+ (R01655, EC 3.5.4.9). Catalysed by methylenetetrahydrofolate dehydrogenase (NADP+) / methenyltetrahydrofolate cyclohydrolase: B0537_05055.
(5) 5,10-Methenyltetrahydrofolate <=> 5,10-Methylenetetrahydrofolate. 5,10-Methylenetetrahydrofolate + NADP+ <=> 5,10-Methenyltetrahydrofolate + NADPH (R01220, EC 1.5.1.5). Catalysed by methylenetetrahydrofolate dehydrogenase (NADP+) / methenyltetrahydrofolate cyclohydrolase: B0537_05055.
(6) 5,10-Methylenetetrahydrofolate <=> 5-Methyltetrahydrofolate. 5-Methyltetrahydrofolate + NAD+ <=> 5,10-Methylenetetrahydrofolate + NADH + H+ (R07168, EC 1.5.1.54). Catalysed by methylenetetrahydrofolate reductase (NADH): B0537_11015.
(7) CO + 5-Methyltetrahydrofolate <=> Tetrahydrofolate + Acetyl-CoA. Reaction R02289 then R08433 or R10243. No gene is listed for this step.

[Reaction sequence 7]
(1) Sulfate <=> Adenylyl sulfate. ATP + Sulfate <=> Diphosphate + Adenylyl sulfate (R00529, EC 2.7.7.4). Catalysed by sulfate adenylyltransferase: B0537_03645.
(2) Adenylyl sulfate <=> Sulfite. AMP + Sulfite + FAD <=> Adenylyl sulfate + FADH2 (R08553, EC 1.8.99.2). Catalysed by adenylylsulfate reductase, subunit A: B0537_03655; adenylylsulfate reductase, subunit B: B0537_03650.
(3) Sulfite <=> Protein-trisulfide. Protein-trisulfide + NAD+ + 3 H2O <=> Protein dithiol + Sulfite + NADH + H+ (R00861, EC 1.8.1.22). Catalysed by dissimilatory sulfite reductase alpha subunit: B0537_15845; dissimilatory sulfite reductase beta subunit: B0537_15840.
(4) Protein-trisulfide <=> Hydrogen sulfide. Hydrogen sulfide + Protein dithiol + 2 p-Benzoquinone <=> Protein-trisulfide + 2 Hydroquinone (R13227, EC 1.8.5.10). Catalysed by [DsrC]-trisulfide reductase subunit M: B0537_15905; [DsrC]-trisulfide reductase subunit K: B0537_15900.

[Reaction sequence 8 (genes listed for only part of it)]
(1) Phosphoenolpyruvate <=> (2R)-O-Phospho-3-sulfolactate. (2R)-O-Phospho-3-sulfolactate <=> Sulfite + Phosphoenolpyruvate (R07476, EC 4.4.1.19). Catalysed by phosphosulfolactate synthase: B0537_07980.
(2) (2R)-O-Phospho-3-sulfolactate <=> (2R)-3-Sulfolactate. (2R)-O-Phospho-3-sulfolactate + H2O <=> (2R)-3-Sulfolactate + Orthophosphate (R05789, EC 3.1.3.71). Catalysed by 2-phosphosulfolactate phosphatase: B0537_12635.
(3) (2R)-3-Sulfolactate <=> 3-Sulfopyruvate. (2R)-3-Sulfolactate + NAD+ <=> 3-Sulfopyruvate + NADH + H+ (R07136, EC 1.1.1.37). Catalysed by malate dehydrogenase: B0537_09220.
(4) 3-Sulfopyruvate <=> Sulfoacetaldehyde. Reaction R05774. No gene is listed for this step.
(5) Sulfoacetaldehyde <=> Coenzyme M. Reaction R09153. No gene is listed for this step.

[Further reactions]
- Acetyl-CoA <=> Malonyl-CoA. ATP + Acetyl-CoA + HCO3- <=> ADP + Orthophosphate + Malonyl-CoA (R00742, EC 6.4.1.2). Catalysed by acetyl-CoA carboxylase, biotin carboxylase subunit: B0537_05015; acetyl-CoA carboxylase carboxyl transferase subunit alpha: B0537_12005; acetyl-CoA carboxylase carboxyl transferase subunit beta: B0537_12010.
- 2-Hydroxymuconate <=> gamma-Oxalocrotonate (R03966, EC 5.3.2.6). Catalysed by 4-oxalocrotonate tautomerase: B0537_02340.
- Acetaldehyde <=> Acetyl-CoA. Acetaldehyde + CoA + NAD+ <=> Acetyl-CoA + NADH + H+ (R00228, EC 1.2.1.10). Catalysed by acetaldehyde dehydrogenase (acetylating): B0537_00245, B0537_00315.
- 2-Hydroxy-5-methyl-cis,cis-muconate <=> 2-Oxo-5-methyl-cis-muconate (R05389, EC 5.3.2.6). Catalysed by 4-oxalocrotonate tautomerase: B0537_02340.
- 2-Oxoglutarate <=> L-Glutamate. L-Glutamate + NADP+ + H2O <=> 2-Oxoglutarate + Ammonia + NADPH + H+ (R00248, EC 1.4.1.13, 1.4.1.4). Catalysed by glutamate dehydrogenase (NADP+): B0537_06015; glutamate synthase (NADPH) large chain: B0537_09030; glutamate synthase (NADPH) small chain: B0537_03575, B0537_05045, B0537_09035.
- L-Glutamate <=> L-threo-3-Methylaspartate. L-threo-3-Methylaspartate <=> L-Glutamate (R00262, EC 5.4.99.1). Catalysed by methylaspartate mutase sigma subunit: B0537_13830; methylaspartate mutase epsilon subunit: B0537_13820.
- L-threo-3-Methylaspartate <=> Mesaconate. L-threo-3-Methylaspartate <=> Mesaconate + Ammonia (R03696, EC 4.3.1.2). Catalysed by methylaspartate ammonia-lyase: B0537_13815.
- Glycine <=> L-Serine. 5,10-Methylenetetrahydrofolate + Glycine + H2O <=> Tetrahydrofolate + L-Serine (R00945, EC 2.1.2.1). Catalysed by glycine hydroxymethyltransferase: B0537_15710.
- Hydroxypyruvate <=> D-Glycerate. D-Glycerate + NAD+ <=> Hydroxypyruvate + NADH + H+ (R01388, EC 1.1.1.26). Catalysed by glyoxylate reductase: B0537_11170.
- D-Glycerate <=> 2-Phospho-D-glycerate. D-Glycerate + ATP <=> 2-Phospho-D-glycerate + ADP (R08572, EC 2.7.1.165). Catalysed by glycerate 2-kinase: B0537_01600.
- 2-Phospho-D-glycerate <=> Phosphoenolpyruvate. 2-Phospho-D-glycerate <=> Phosphoenolpyruvate + H2O (R00658, EC 4.2.1.11). Catalysed by enolase 1/2/3: B0537_08705, B0537_15125.
- Phenylacetic acid <=> Phenylacetyl-CoA. ATP + Phenylacetic acid + CoA <=> AMP + Diphosphate + Phenylacetyl-CoA (R02539, EC 6.2.1.30). Catalysed by phenylacetate-CoA ligase: B0537_05890, B0537_14360, B0537_15860.
- Coenzyme M 7-mercaptoheptanoylthreonine-phosphate heterodisulfide <=> Coenzyme B + Coenzyme M. Coenzyme B + Coenzyme M + 2 Oxidized ferredoxin <=> Coenzyme M 7-mercaptoheptanoylthreonine-phosphate heterodisulfide + 2 Reduced ferredoxin + 2 H+ (R11931, EC 1.8.7.3). Catalysed by heterodisulfide reductase subunit A2: B0537_01485, B0537_01520, B0537_06285, B0537_06290, B0537_06340, B0537_06345; heterodisulfide reductase subunit B2: B0537_03640, B0537_06280; heterodisulfide reductase subunit C2: B0537_03635, B0537_06275.
- Coenzyme M 7-mercaptoheptanoylthreonine-phosphate heterodisulfide <=> Coenzyme B + Coenzyme M. Coenzyme B + Coenzyme M + 2 Coenzyme F420 + 2 Reduced ferredoxin + 2 H+ <=> Coenzyme M 7-mercaptoheptanoylthreonine-phosphate heterodisulfide + 2 Reduced coenzyme F420 + 2 Oxidized ferredoxin (R11928, EC 1.8.98.4). Catalysed by heterodisulfide reductase subunit A2: B0537_01485, B0537_01520, B0537_06285, B0537_06290, B0537_06340, B0537_06345; heterodisulfide reductase subunit B2: B0537_03640, B0537_06280; heterodisulfide reductase subunit C2: B0537_03635, B0537_06275.
- Coenzyme M 7-mercaptoheptanoylthreonine-phosphate heterodisulfide <=> Coenzyme B + Coenzyme M. Coenzyme B + Coenzyme M + 2 Reduced ferredoxin + 2 H+ <=> Coenzyme M 7-mercaptoheptanoylthreonine-phosphate heterodisulfide + 2 Oxidized ferredoxin + 2 Hydrogen (R11943, EC 1.8.98.5). Catalysed by heterodisulfide reductase subunit A2: B0537_01485, B0537_01520, B0537_06285, B0537_06290, B0537_06340, B0537_06345; heterodisulfide reductase subunit B2: B0537_03640, B0537_06280; heterodisulfide reductase subunit C2: B0537_03635, B0537_06275; F420-non-reducing hydrogenase iron-sulfur subunit: B0537_06295.
- Coenzyme M 7-mercaptoheptanoylthreonine-phosphate heterodisulfide <=> Coenzyme B + Coenzyme M. Coenzyme B + Coenzyme M + 2 Reduced ferredoxin + 2 CO2 + 2 H+ <=> Coenzyme M 7-mercaptoheptanoylthreonine-phosphate heterodisulfide + 2 Oxidized ferredoxin + 2 Formate (R11944, EC 1.8.98.6). Catalysed by heterodisulfide reductase subunit A2: B0537_01485, B0537_01520, B0537_06285, B0537_06290, B0537_06340, B0537_06345; heterodisulfide reductase subunit B2: B0537_03640, B0537_06280; heterodisulfide reductase subunit C2: B0537_03635, B0537_06275; F420-non-reducing hydrogenase iron-sulfur subunit: B0537_06295.
- Acetate <=> Acetyl-CoA. ATP + Acetate + CoA <=> AMP + Diphosphate + Acetyl-CoA (R00235, EC 6.2.1.1). Catalysed by acetyl-CoA synthetase: B0537_00900, B0537_02535, B0537_14275.
- Cadaverine <=> 5-Aminopentanal. Cadaverine + 2-Oxoglutarate <=> 5-Aminopentanal + L-Glutamate (R12214, EC 2.6.1.82). Catalysed by putrescine aminotransferase: B0537_10235.
- D-Glyceraldehyde <=> D-Glycerate. D-Glyceraldehyde + H2O + Oxidized ferredoxin <=> D-Glycerate + H+ + Reduced ferredoxin (R08571, EC 1.2.7.5). Catalysed by aldehyde:ferredoxin oxidoreductase: B0537_06125, B0537_08295, B0537_11705.
- L-Aspartate <=> 4-Phospho-L-aspartate. ATP + L-Aspartate <=> ADP + 4-Phospho-L-aspartate (R00480, EC 2.7.2.4). Catalysed by aspartate kinase: B0537_05595, B0537_09605.
- 4-Phospho-L-aspartate <=> L-Aspartate 4-semialdehyde. L-Aspartate 4-semialdehyde + Orthophosphate + NADP+ <=> 4-Phospho-L-aspartate + NADPH + H+ (R02291, EC 1.2.1.11). Catalysed by aspartate-semialdehyde dehydrogenase: B0537_09610.
- D-Fructose 6-phosphate <=> D-Fructose 1,6-bisphosphate. ATP + D-Fructose 6-phosphate <=> ADP + D-Fructose 1,6-bisphosphate (R00756, EC 2.7.1.11). Catalysed by 6-phosphofructokinase 1: B0537_12000; ATP-dependent phosphofructokinase / diphosphate-dependent phosphofructokinase: B0537_08790.
- Oxaloacetate <=> Phosphoenolpyruvate. ATP + Oxaloacetate <=> ADP + Phosphoenolpyruvate + CO2 (R00341, EC 4.1.1.49). Catalysed by phosphoenolpyruvate carboxykinase (ATP): B0537_09240.
- Sulfite <=> Hydrogen sulfide. Hydrogen sulfide + 3 NADP+ + 3 H2O <=> Sulfite + 3 NADPH + 3 H+ (R00858, EC 1.8.1.2). Catalysed by anaerobic sulfite reductase subunit C: B0537_03585; anaerobic sulfite reductase subunit A: B0537_03595; anaerobic sulfite reductase subunit B: B0537_03590.
- Nitrite <=> Ammonia. Ammonia + 2 H2O + 6 Ferricytochrome c <=> Nitrite + 6 Ferrocytochrome c + 6 H+ (R05712, EC 1.7.2.2). Catalysed by nitrite reductase (cytochrome c-552): B0537_03960, B0537_07535, B0537_08415; cytochrome c nitrite reductase small subunit: B0537_03955, B0537_07530, B0537_08410.
- Acetate <=> Acetyl-CoA. ATP + Acetate + CoA <=> ADP + Acetyl-CoA + Orthophosphate (R00229, EC 6.2.1.13). Catalysed by acetate---CoA ligase (ADP-forming): B0537_10405.
- Acetylene <=> Ethylene. Acetylene + Reduced ferredoxin + 2 H+ + ATP + H2O <=> Ethylene + Oxidized ferredoxin + ADP + Orthophosphate (R05496, EC 1.18.6.1). Catalysed by nitrogenase molybdenum-iron protein alpha chain: B0537_09995; nitrogenase iron protein NifH: B0537_10010; nitrogenase molybdenum-iron protein beta chain: B0537_09990.
- Glycolate <=> Glyoxylate. Glycolate + Oxygen <=> Glyoxylate + Hydrogen peroxide (R00475, EC 1.1.3.15). Catalysed by glycolate dehydrogenase FAD-linked subunit: B0537_06570; glycolate dehydrogenase iron-sulfur subunit: B0537_06575.
- Glycolate <=> Glyoxylate. Glycolate + Acceptor <=> Glyoxylate + Reduced acceptor (R00476, EC 1.1.99.14). Catalysed by glycolate dehydrogenase FAD-linked subunit: B0537_06570; glycolate dehydrogenase iron-sulfur subunit: B0537_06575.
- Glycolate <=> Glyoxylate. Glycolate + NAD+ <=> Glyoxylate + NADH + H+ (R00717, EC 1.1.1.26). Catalysed by glyoxylate reductase: B0537_11170.
- Pyruvate <=> Phosphoenolpyruvate. ATP + Pyruvate <=> ADP + Phosphoenolpyruvate (R00200, EC 2.7.1.40). Catalysed by pyruvate kinase: B0537_08675, B0537_11995.
- Pyruvate <=> Acetyl-CoA. Pyruvate + CoA + NAD+ <=> Acetyl-CoA + CO2 + NADH + H+ (R00209, EC 1.2.1.104). Catalysed by dihydrolipoyl dehydrogenase: B0537_02455, B0537_02915.
- Pyruvate <=> Acetyl-CoA. Acetyl-CoA + Formate <=> CoA + Pyruvate (R00212, EC 2.3.1.54). Catalysed by formate C-acetyltransferase: B0537_10245.
- L-Glutamate <=> L-Glutamine. 2 L-Glutamate + NADP+ <=> L-Glutamine + 2-Oxoglutarate + NADPH + H+ (R00114, EC 1.4.1.13). Catalysed by glutamate synthase (NADPH) large chain: B0537_09030; glutamate synthase (NADPH) small chain: B0537_03575, B0537_05045, B0537_09035.
- 2-Oxoglutarate <=> Succinyl-CoA. 2-Oxoglutarate + CoA + NAD+ <=> Succinyl-CoA + CO2 + NADH + H+ (R08549, EC 1.2.1.105). Catalysed by dihydrolipoyl dehydrogenase: B0537_02455, B0537_02915.
- L-Glutamyl-tRNA(Glu) <=> (S)-4-Amino-5-oxopentanoate. L-Glutamyl-tRNA(Glu) + NADPH + H+ <=> (S)-4-Amino-5-oxopentanoate + tRNA(Glu) + NADP+ (R04109, EC 1.2.1.70). Catalysed by glutamyl-tRNA reductase: B0537_10765.
- (S)-4-Amino-5-oxopentanoate <=> 5-Aminolevulinate. 5-Aminolevulinate <=> (S)-4-Amino-5-oxopentanoate (R02272, EC 5.4.3.8). Catalysed by glutamate-1-semialdehyde 2,1-aminomutase: B0537_10725.
- 5-Aminolevulinate <=> Porphobilinogen. 2 5-Aminolevulinate <=> Porphobilinogen + 2 H2O (R00036, EC 4.2.1.24). Catalysed by porphobilinogen synthase: B0537_10745.
- Porphobilinogen <=> Hydroxymethylbilane. 4 Porphobilinogen + H2O <=> Hydroxymethylbilane + 4 Ammonia (R00084, EC 2.5.1.61). Catalysed by hydroxymethylbilane synthase: B0537_10760.
- Hydroxymethylbilane <=> Uroporphyrinogen III. Hydroxymethylbilane <=> Uroporphyrinogen III + H2O (R03165, EC 4.2.1.75). Catalysed by uroporphyrinogen III methyltransferase / synthase: B0537_10755.
- Uroporphyrinogen III <=> Precorrin 2. 2 S-Adenosyl-L-methionine + Uroporphyrinogen III <=> 2 S-Adenosyl-L-homocysteine + Precorrin 2 (R03194, EC 2.1.1.107). Catalysed by uroporphyrinogen III methyltransferase / synthase: B0537_10755.
- Isocitrate <=> 2-Oxoglutarate. Isocitrate + NAD+ <=> 2-Oxoglutarate + CO2 + NADH + H+ (R00709, EC 1.1.1.41). Catalysed by isocitrate dehydrogenase (NAD+): B0537_12120.
- 3-Phospho-D-glycerate <=> 3-Phosphonooxypyruvate. 3-Phospho-D-glycerate + NAD+ <=> 3-Phosphonooxypyruvate + NADH + H+ (R01513, EC 1.1.1.95). Catalysed by D-3-phosphoglycerate dehydrogenase / 2-oxoglutarate reductase: B0537_00740.
- D-Fructose 6-phosphate <=> D-Fructose 1,6-bisphosphate. Diphosphate + D-Fructose 6-phosphate <=> Orthophosphate + D-Fructose 1,6-bisphosphate (R00764, EC 2.7.1.90). Catalysed by ATP-dependent phosphofructokinase / diphosphate-dependent phosphofructokinase: B0537_08790.
- D-Ribose 5-phosphate <=> 5-Phospho-alpha-D-ribose 1-diphosphate. ATP + D-Ribose 5-phosphate <=> AMP + 5-Phospho-alpha-D-ribose 1-diphosphate (R01049, EC 2.7.6.1). Catalysed by ribose-phosphate pyrophosphokinase: B0537_01260.
- L-Serine <=> O-Acetyl-L-serine. L-Serine + Acetyl-CoA <=> O-Acetyl-L-serine + CoA (R00586, EC 2.3.1.30). Catalysed by serine O-acetyltransferase: B0537_01805.
- Hydrogen sulfide + O-Acetyl-L-serine <=> Acetate + L-Cysteine. O-Acetyl-L-serine + Hydrogen sulfide <=> L-Cysteine + Acetate (R00897, EC 2.5.1.47). Catalysed by cysteine synthase: B0537_06505, B0537_14285.
- L-Serine <=> 5,10-Methylenetetrahydromethanopterin. L-Serine + 5,6,7,8-Tetrahydromethanopterin <=> 5,10-Methylenetetrahydromethanopterin + Glycine + H2O (R09099, EC 2.1.2.1). Catalysed by glycine hydroxymethyltransferase: B0537_15710.
- 2-Phospho-D-glycerate <=> 3-Phospho-D-glycerate (R01518, EC 5.4.2.12). Catalysed by 2,3-bisphosphoglycerate-independent phosphoglycerate mutase: B0537_08700, B0537_15130.
- alpha-D-Glucose 6-phosphate <=> beta-D-Fructose 6-phosphate (R02740, EC 5.3.1.9). Catalysed by glucose-6-phosphate isomerase: B0537_14450.
- Formate <=> CO2. Formate + NAD+ <=> H+ + CO2 + NADH (R00519, EC 1.17.1.9). Catalysed by formate dehydrogenase major subunit: B0537_04070, B0537_04075, B0537_05285, B0537_05290; formate dehydrogenase iron-sulfur subunit: B0537_03240, B0537_04080, B0537_07090; formate dehydrogenase subunit gamma: B0537_02500.
- L-Aspartate 4-semialdehyde <=> (2S,4S)-4-Hydroxy-2,3,4,5-tetrahydrodipicolinate. L-Aspartate 4-semialdehyde + Pyruvate <=> (2S,4S)-4-Hydroxy-2,3,4,5-tetrahydrodipicolinate + H2O (R10147, EC 4.3.3.7). Catalysed by 4-hydroxy-tetrahydrodipicolinate synthase: B0537_09600.
- Ammonia <=> L-Glutamine. ATP + L-Glutamate + Ammonia <=> ADP + Orthophosphate + L-Glutamine (R00253, EC 6.3.1.2). Catalysed by glutamine synthetase: B0537_09025, B0537_14095, B0537_14105.
- 3'-Phosphoadenylyl sulfate <=> Adenylyl sulfate. 3'-Phosphoadenylyl sulfate + H2O <=> Adenylyl sulfate + Orthophosphate (R00508, EC 3.1.3.7). Catalysed by bifunctional oligoribonuclease and PAP phosphatase NrnA: B0537_09685.
- Hydrogen sulfide <=> Sulfite. Sulfite + 3 NADH + 3 H+ <=> Hydrogen sulfide + 3 NAD+ + 3 H2O (R10146). Catalysed by anaerobic sulfite reductase subunit C: B0537_03585; anaerobic sulfite reductase subunit A: B0537_03595; anaerobic sulfite reductase subunit B: B0537_03590.
- Nitrogen <=> Ammonia. 16 ATP + Nitrogen + 8 Reduced ferredoxin + 8 H+ + 16 H2O <=> 16 Orthophosphate + 16 ADP + 8 Oxidized ferredoxin + 2 Ammonia + Hydrogen (R05185, EC 1.18.6.1). Catalysed by nitrogenase molybdenum-iron protein alpha chain: B0537_09995; nitrogenase iron protein NifH: B0537_10010; nitrogenase molybdenum-iron protein beta chain: B0537_09990.
- D-Glucose 1-phosphate <=> UDP-glucose. UTP + D-Glucose 1-phosphate <=> Diphosphate + UDP-glucose (R00289, EC 2.7.7.9). Catalysed by UTP--glucose-1-phosphate uridylyltransferase: B0537_15395.
- Trithionate <=> HSO3-. Trithionate + HO- + NAD+ + 2 H2O <=> 3 HSO3- + NADH + H+ (R00295, EC 1.8.1.22). Catalysed by dissimilatory sulfite reductase alpha subunit: B0537_15845; dissimilatory sulfite reductase beta subunit: B0537_15840.
- O-Phospho-L-serine <=> L-Serine. O-Phospho-L-serine + H2O <=> L-Serine + Orthophosphate (R00582, EC 3.1.3.3). Catalysed by phosphoserine phosphatase: B0537_09440.
- Ethanol <=> Acetaldehyde. Ethanol + NAD+ <=> Acetaldehyde + NADH + H+ (R00754, EC 1.1.1.1). Catalysed by alcohol dehydrogenase: B0537_11730.
- D-Fructose 1-phosphate <=> Glycerone phosphate. D-Fructose 1-phosphate <=> Glycerone phosphate + D-Glyceraldehyde (R02568, EC 4.1.2.13). Catalysed by fructose-bisphosphate aldolase, class II: B0537_15790.
- beta-D-Glucose <=> beta-D-Glucose 6-phosphate. ATP + beta-D-Glucose <=> ADP + beta-D-Glucose 6-phosphate (R01600, EC 2.7.1.1). Catalysed by hexokinase: B0537_06895.
- alpha-D-Glucose <=> alpha-D-Glucose 6-phosphate. ATP + alpha-D-Glucose <=> ADP + alpha-D-Glucose 6-phosphate (R01786, EC 2.7.1.1). Catalysed by hexokinase: B0537_06895.
- Butanal <=> Butanoyl-CoA. Butanal + CoA + NAD+ <=> Butanoyl-CoA + NADH + H+ (R01172, EC 1.2.1.10). Catalysed by acetaldehyde dehydrogenase (acetylating): B0537_00245, B0537_00315.
- L-Homoserine <=> O-Phospho-L-homoserine. ATP + L-Homoserine <=> ADP + O-Phospho-L-homoserine (R01771, EC 2.7.1.39). Catalysed by homoserine kinase: B0537_05590.
- O-Phospho-L-homoserine <=> L-Threonine. O-Phospho-L-homoserine + H2O <=> L-Threonine + Orthophosphate (R01466, EC 4.2.3.1). Catalysed by threonine synthase: B0537_06610.
- L-Threonine <=> Glycine. L-Threonine <=> Glycine + Acetaldehyde (R00751, EC 4.1.2.48). Catalysed by threonine aldolase: B0537_01290.
- L-Homoserine <=> L-Aspartate 4-semialdehyde. L-Homoserine + NAD+ <=> L-Aspartate 4-semialdehyde + NADH + H+ (R01773, EC 1.1.1.3). Catalysed by homoserine dehydrogenase: B0537_05585.
- L-Homoserine <=> L-Aspartate 4-semialdehyde. L-Homoserine + NADP+ <=> L-Aspartate 4-semialdehyde + NADPH + H+ (R01775, EC 1.1.1.3). Catalysed by homoserine dehydrogenase: B0537_05585.
- LL-2,6-Diaminoheptanedioate <=> meso-2,6-Diaminoheptanedioate (R02735, EC 5.1.1.7). Catalysed by diaminopimelate epimerase: B0537_08080.
- meso-2,6-Diaminoheptanedioate <=> L-Lysine. meso-2,6-Diaminoheptanedioate <=> L-Lysine + CO2 (R00451, EC 4.1.1.20). Catalysed by diaminopimelate decarboxylase: B0537_00170, B0537_05395.
- L-Fuculose 1-phosphate <=> (S)-Lactaldehyde + Glycerone phosphate. L-Fuculose 1-phosphate <=> Glycerone phosphate + (S)-Lactaldehyde (R02262, EC 4.1.2.17). Catalysed by L-fuculose-phosphate aldolase: B0537_10310.
- D-Allose 6-phosphate <=> D-Allulose 6-phosphate (R09030, EC 5.3.1.6). Catalysed by ribose 5-phosphate isomerase B: B0537_15720.
- 2,3,4,5-Tetrahydrodipicolinate <=> (2S,4S)-4-Hydroxy-2,3,4,5-tetrahydrodipicolinate. 2,3,4,5-Tetrahydrodipicolinate + NAD+ + H2O <=> (2S,4S)-4-Hydroxy-2,3,4,5-tetrahydrodipicolinate + NADH + H+ (R04198, EC 1.17.1.8). Catalysed by 4-hydroxy-tetrahydrodipicolinate reductase: B0537_09625.
- 2,3,4,5-Tetrahydrodipicolinate <=> (2S,4S)-4-Hydroxy-2,3,4,5-tetrahydrodipicolinate. 2,3,4,5-Tetrahydrodipicolinate + NADP+ + H2O <=> (2S,4S)-4-Hydroxy-2,3,4,5-tetrahydrodipicolinate + NADPH + H+ (R04199, EC 1.17.1.8). Catalysed by 4-hydroxy-tetrahydrodipicolinate reductase: B0537_09625.
- N-Succinyl-LL-2,6-diaminoheptanedioate <=> N-Succinyl-2-L-amino-6-oxoheptanedioate. N-Succinyl-LL-2,6-diaminoheptanedioate + 2-Oxoglutarate <=> N-Succinyl-2-L-amino-6-oxoheptanedioate + L-Glutamate (R04475, EC 2.6.1.17). Catalysed by acetylornithine/N-succinyldiaminopimelate aminotransferase: B0537_02190.
- trans-3-Chloro-2-propene-1-ol <=> trans-3-Chloroallyl aldehyde. trans-3-Chloro-2-propene-1-ol + NAD+ <=> trans-3-Chloroallyl aldehyde + NADH + H+ (R05233, EC 1.1.1.1). Catalysed by alcohol dehydrogenase: B0537_11730.
- cis-3-Chloro-2-propene-1-ol <=> cis-3-Chloroallyl aldehyde. cis-3-Chloro-2-propene-1-ol + NAD+ <=> cis-3-Chloroallyl aldehyde + NADH + H+ (R05234, EC 1.1.1.1). Catalysed by alcohol dehydrogenase: B0537_11730.
- 1-Hydroxymethylnaphthalene <=> 1-Naphthaldehyde. 1-Hydroxymethylnaphthalene + NAD+ <=> 1-Naphthaldehyde + NADH + H+ (R06917, EC 1.1.1.1). Catalysed by alcohol dehydrogenase: B0537_11730.
- (2-Naphthyl)methanol <=> 2-Naphthaldehyde. (2-Naphthyl)methanol + NAD+ <=> 2-Naphthaldehyde + NADH + H+ (R06927, EC 1.1.1.1). Catalysed by alcohol dehydrogenase: B0537_11730.
- 2,4-Diamino-6-nitrotoluene <=> 2,4-Diamino-6-hydroxylaminotoluene (R08034, EC 1.2.7.4). Catalysed by anaerobic carbon-monoxide dehydrogenase iron sulfur subunit: B0537_06120; anaerobic carbon-monoxide dehydrogenase catalytic subunit: B0537_03940.
- 2,4-Diamino-6-hydroxylaminotoluene <=> 2,4,6-Triaminotoluene (R08035, EC 1.8.1.22). Catalysed by dissimilatory sulfite reductase alpha subunit: B0537_15845; dissimilatory sulfite reductase beta subunit: B0537_15840.

The pathway described above: Microbial metabolism in diverse environments - Desulforamulus ferrireducens
KEGG pathway dfg01120
Class: Pathway map

[Modules complete in this genome]
- Pentose phosphate pathway, non-oxidative phase, fructose-6P => ribose-5P (M00007)
- Phosphate acetyltransferase-acetate kinase pathway, acetyl-CoA => acetate (M00579)
- Nitrogen fixation, nitrogen => ammonia (M00175)
